One subsystem of Path2Models BMID000000142732, a genome-scale metabolic model of butyrate-producing bacterium SM4/1: 1 reaction and 1 gene.
The model assigns no subsystems; reactions are grouped by the KEGG pathway of their KEGG reaction, so a group may be only a fragment of its pathway. Arrows are two-way because the pipeline did not curate directions.

1. (S)-3-Hydroxybutanoyl-CoA:NADP+ oxidoreductase, EC 1.1.1.157, 1.1.1.35
   H(+) + acetoacetyl-CoA(4-) + NADPH ⇌ (S)-3-hydroxybutanoyl-CoA(4-) + NADP(+)  (intracellular)
   Genes: CL3_07560
   KEGG R01976

Subsystem: Benzoate degradation